L_lactis_310 (DriesClose/Validation-PaRMMoSaHN): L-phenylalanine degradation VI (Stickland reaction)
Organism: an organism or community that the file does not name
3 reactions and 3 genes.

1. L-Tryptophan:2-oxoglutarate aminotransferase, EC 2.6.1.1, 2.6.1.57, 2.6.1.27
   2-Oxoglutarate + L-Tryptophan <=> L-Glutamate + Indolepyruvate  (cytosol)
   Genes: MAHDIM_00625 or MAHDIM_01400 or MAHDIM_10410

2. L-Phenylalanine:2-oxoglutarate aminotransferase, EC 2.6.1.1, 2.6.1.57, 2.6.1.27
   2-Oxoglutarate + L-Phenylalanine <=> L-Glutamate + Phenylpyruvate  (cytosol)
   Genes: MAHDIM_00625 or MAHDIM_01400 or MAHDIM_10410

3. 5-Hydroxy-L-tryptophan:2-oxoglutarate aminotransferase, EC 2.6.1.1, 2.6.1.57, 2.6.1.27
   2-Oxoglutarate + 5-Hydroxy-L-tryptophan <=> L-Glutamate + 5-Hydroxyindolepyruvate  (cytosol)
   Genes: MAHDIM_00625 or MAHDIM_01400 or MAHDIM_10410